Cardiolipin Biosynthesis CL(a-13:0/18:2(9Z,11Z)/a-17:0/i-18:0) (SMP0043387, PW044291)

Organism: Homo sapiens
Category: Disease

Description:
Cardiolipin (CL) is an important component of the inner mitochondrial membrane where it constitutes about 20% of the total lipid composition. It is essential for the optimal function of numerous enzymes that are involved in mitochondrial energy metabolism. (Wikipedia) Cardiolipin biosynthesis occurs mainly in the mitochondria, but there also exists an alternative synthesis route for CDP-diacylglycerol that takes place in the endoplasmic reticulum. This second route may supplement this pathway. All membrane-localized enzymes are coloured dark green in the image. First, dihydroxyacetone phosphate (or glycerone phosphate) from glycolysis is used by the cytosolic enzyme glycerol-3-phosphate dehydrogenase [NAD(+)] to synthesize sn-glycerol 3-phosphate. Second, the mitochondrial outer membrane enzyme glycerol-3-phosphate acyltransferase esterifies an acyl-group to the sn-1 position of sn-glycerol 3-phosphate to form 1-acyl-sn-glycerol 3-phosphate (lysophosphatidic acid or LPA). Third, the enzyme 1-acyl-sn-glycerol-3-phosphate acyltransferase converts LPA into phosphatidic acid (PA or 1,2-diacyl-sn-glycerol 3-phosphate) by esterifying an acyl-group to the sn-2 position of the glycerol backbone. PA is then transferred to the inner mitochondrial membrane to continue cardiolipin synthesis. Fourth, magnesium-dependent phosphatidate cytidylyltransferase catalyzes the conversion of PA into CDP-diacylglycerol. Fifth, CDP-diacylglycerol--glycerol-3-phosphate 3-phosphatidyltransferase synthesizes phosphatidylglycerophosphate (PGP). Sixth, phosphatidylglycerophosphatase and protein-tyrosine phosphatase dephosphorylates PGP to form phosphatidylglycerol (PG). Last, cardiolipin synthase catalyzes the synthesis of cardiolipin by transferring a phosphatidyl group from a second CDP-diacylglycerol to PG. It requires a divalent metal cation cofactor. Newly synthesized cardiolipins undergo remodeling, a process carried out by the enzyme tafazzin. A mutated tafazzin gene disrupts this post-synthetic remodeling and causes Barth syndrome (BTHS), an X-linked human disease (PMID: 16973164). BTHS patients seem to lack acyl specificity and consequently, many potential cardiolipin species can exist (PMID: 16226238).

Steps:
1. NADH + Dihydroxyacetone phosphate + Hydrogen Ion => NAD + Glycerol 3-phosphate; catalysed by Glycerol-3-phosphate dehydrogenase [NAD(+)], cytoplasmic (GPD1)
2. Anteisotridecanoyl-CoA + Glycerol 3-phosphate => Coenzyme A + LPA(a-13:0/0:0); catalysed by Glycerol-3-phosphate acyltransferase 1, mitochondrial (GPAM)
3. LPA(a-13:0/0:0) + (9Z,11Z)-Octadecadienoyl-CoA => Coenzyme A + PA(a-13:0/18:2(9Z,11Z)); catalysed by 1-acyl-sn-glycerol-3-phosphate acyltransferase epsilon (AGPAT5)
4. Cytidine triphosphate + PA(a-13:0/18:2(9Z,11Z)) => CDP-DG(a-13:0/18:2(9Z,11Z)) + Pyrophosphate; catalysed by Phosphatidate cytidylyltransferase 2 (CDS2); EC 2.7.7.41
5. CDP-DG(a-13:0/18:2(9Z,11Z)) + Glycerol 3-phosphate => Cytidine monophosphate + PGP(a-13:0/18:2(9Z,11Z)); catalysed by CDP-diacylglycerol--glycerol-3-phosphate 3-phosphatidyltransferase, mitochondrial (PGS1); EC 2.7.8.5
6. Water + PGP(a-13:0/18:2(9Z,11Z)) => PG(a-13:0/18:2(9Z,11Z)) + Phosphate; catalysed by Phosphatidylglycerophosphatase and protein-tyrosine phosphatase 1 (PTPMT1)
7. PG(a-13:0/18:2(9Z,11Z)) + CDP-DG(a-17:0/i-18:0) => Cytidine monophosphate + CL(a-13:0/18:2(9Z,11Z)/a-17:0/i-18:0); catalysed by Cardiolipin synthase (CRLS1)

Linked pathways:
Glycolysis via Dihydroxyacetone phosphate

Proteins:
Phosphatidate cytidylyltransferase 2 (CDS2, O95674); Cardiolipin synthase (CRLS1, Q9UJA2); CDP-diacylglycerol--glycerol-3-phosphate 3-phosphatidyltransferase, mitochondrial (PGS1, Q32NB8); Glycerol-3-phosphate acyltransferase 1, mitochondrial (GPAM, Q9HCL2); Glycerol-3-phosphate dehydrogenase [NAD(+)], cytoplasmic (GPD1, P21695); Phosphatidylglycerophosphatase and protein-tyrosine phosphatase 1 (PTPMT1, Q8WUK0); 1-acyl-sn-glycerol-3-phosphate acyltransferase epsilon (AGPAT5, Q9NUQ2)

Metabolites:
(9Z,11Z)-Octadecadienoyl-CoA; Anteisotridecanoyl-CoA; CDP-DG(a-13:0/18:2(9Z,11Z)); CDP-DG(a-17:0/i-18:0); CL(a-13:0/18:2(9Z,11Z)/a-17:0/i-18:0); Coenzyme A; Cytidine monophosphate; Cytidine triphosphate; Dihydroxyacetone phosphate; Glycerol 3-phosphate; Hydrogen Ion; LPA(a-13:0/0:0); NAD; NADH; PA(a-13:0/18:2(9Z,11Z)); PG(a-13:0/18:2(9Z,11Z)); PGP(a-13:0/18:2(9Z,11Z)); Phosphate; Pyrophosphate; Water

References:
PMID 16678169, PMID 21173190, PMID 22409430, PMID 18238778, PMID 16460752, PMID 24549054, PMID 7772607, PMID 14702039, PMID 17974005